A KEGG organism pathway
Organism: Bartonella sp. A1379B (Prokaryotes > Bacteria > Alphaproteobacteria > Bartonella) (part 3 of 4)
Derived from the reference map by orthology, which does not show that the pathway is active here.

Reaction sequence 30 (genes listed for only part of it)
8) Isopentenyl diphosphate <=> Dimethylallyl diphosphate. Reaction R01123. No gene is listed for this step.

Reaction sequence 31
1) L-Glutamine <=> Carbamoyl phosphate. 2 ATP + L-Glutamine + HCO3- + H2O <=> 2 ADP + Orthophosphate + L-Glutamate + Carbamoyl phosphate (R00575, EC 6.3.5.5). Catalysed by carbamoyl-phosphate synthase large subunit: BA1379B_009010; carbamoyl-phosphate synthase small subunit: BA1379B_009000.
2) Carbamoyl phosphate <=> N-Carbamoyl-L-aspartate. Carbamoyl phosphate + L-Aspartate <=> Orthophosphate + N-Carbamoyl-L-aspartate (R01397, EC 2.1.3.2). Catalysed by aspartate carbamoyltransferase catalytic subunit: BA1379B_004840.
3) N-Carbamoyl-L-aspartate <=> (S)-Dihydroorotate. (S)-Dihydroorotate + H2O <=> N-Carbamoyl-L-aspartate (R01993, EC 3.5.2.3). Catalysed by dihydroorotase: BA1379B_004830, BA1379B_007360.
4) (S)-Dihydroorotate <=> Orotate. (S)-Dihydroorotate + Quinone <=> Orotate + Hydroquinone (R01868, EC 1.3.5.2). Catalysed by dihydroorotate dehydrogenase: BA1379B_001050.
5) Orotate + 5-Phospho-alpha-D-ribose 1-diphosphate <=> Orotidine 5'-phosphate. Orotidine 5'-phosphate + Diphosphate <=> Orotate + 5-Phospho-alpha-D-ribose 1-diphosphate (R01870, EC 2.4.2.10). Catalysed by orotate phosphoribosyltransferase: BA1379B_007470.
6) Orotidine 5'-phosphate <=> UMP. Orotidine 5'-phosphate <=> UMP + CO2 (R00965, EC 4.1.1.23). Catalysed by orotidine-5'-phosphate decarboxylase: BA1379B_009690.

Reaction sequence 32 (genes listed for only part of it)
1) Chorismate <=> 4-Hydroxybenzoate. Reaction R01302. No gene is listed for this step.
2) 4-Hydroxybenzoate + all-trans-Polyprenyl diphosphate <=> 4-Hydroxy-3-polyprenylbenzoate. all-trans-Polyprenyl diphosphate + 4-Hydroxybenzoate <=> 4-Hydroxy-3-polyprenylbenzoate + Diphosphate (R05000, EC 2.5.1.39). Catalysed by 4-hydroxybenzoate polyprenyltransferase: BA1379B_008300, BA1379B_008310.
3) 4-Hydroxy-3-polyprenylbenzoate <=> 2-Polyprenylphenol. Reaction R04985. No gene is listed for this step.
4) 2-Polyprenylphenol <=> 2-Polyprenyl-6-hydroxyphenol. Reaction R08768. No gene is listed for this step.
5) 2-Polyprenyl-6-hydroxyphenol <=> 2-Polyprenyl-6-methoxyphenol. 2-Polyprenyl-6-hydroxyphenol + S-Adenosyl-L-methionine <=> 2-Polyprenyl-6-methoxyphenol + S-Adenosyl-L-homocysteine (R08769, EC 2.1.1.222). Catalysed by 2-polyprenyl-6-hydroxyphenyl methylase / 3-demethylubiquinone-9 3-methyltransferase: BA1379B_002250.
6) 2-Polyprenyl-6-methoxyphenol <=> 2-Methoxy-6-all-trans-polyprenyl-1,4-benzoquinol. 2-Polyprenyl-6-methoxyphenol + Oxygen <=> 2-Methoxy-6-all-trans-polyprenyl-1,4-benzoquinol + H2O (R12658, EC 1.14.13.-). Catalysed by 2-octaprenyl-6-methoxyphenol hydroxylase: BA1379B_005500, BA1379B_011510.
7) 2-Methoxy-6-all-trans-polyprenyl-1,4-benzoquinol <=> 5-Methoxy-2-methyl-3-(all-trans-polyprenyl)benzene-1,4-diol. S-Adenosyl-L-methionine + 2-Methoxy-6-all-trans-polyprenyl-1,4-benzoquinol <=> S-Adenosyl-L-homocysteine + 5-Methoxy-2-methyl-3-(all-trans-polyprenyl)benzene-1,4-diol (R09737, EC 2.1.1.201). Catalysed by demethylmenaquinone methyltransferase / 2-methoxy-6-polyprenyl-1,4-benzoquinol methylase: BA1379B_012690.
8) 5-Methoxy-2-methyl-3-(all-trans-polyprenyl)benzene-1,4-diol <=> 3-Demethylubiquinol. Reaction R12067. No gene is listed for this step.
9) 3-Demethylubiquinol <=> Ubiquinol. S-Adenosyl-L-methionine + 3-Demethylubiquinol <=> S-Adenosyl-L-homocysteine + Ubiquinol (R12657, EC 2.1.1.64). Catalysed by 2-polyprenyl-6-hydroxyphenyl methylase / 3-demethylubiquinone-9 3-methyltransferase: BA1379B_002250.

Reaction sequence 33 (genes listed for only part of it)
1) Sulfur-carrier protein <=> Adenylyl-[sulfur-carrier protein]. Reaction R07459. No gene is listed for this step.
2) Adenylyl-[sulfur-carrier protein] <=> Thiocarboxy-[sulfur-carrier protein]. Reaction R07461. No gene is listed for this step.
3) New starting compound: Glycine <=> Iminoglycine. Glycine + Oxygen <=> Iminoglycine + Hydrogen peroxide (R07463, EC 1.4.3.19). Catalysed by glycine oxidase: BA1379B_008490.
4) 1-Deoxy-D-xylulose 5-phosphate + Iminoglycine + Thiocarboxy-[sulfur-carrier protein] <=> 2-[(2R,5Z)-2-Carboxy-4-methylthiazol-5(2H)-ylidene]ethyl phosphate. 1-Deoxy-D-xylulose 5-phosphate + Iminoglycine + Thiocarboxy-[sulfur-carrier protein] <=> 2-[(2R,5Z)-2-Carboxy-4-methylthiazol-5(2H)-ylidene]ethyl phosphate + Sulfur-carrier protein + 2 H2O (R10247, EC 2.8.1.10). Catalysed by thiazole synthase: BA1379B_008510.
5) 2-[(2R,5Z)-2-Carboxy-4-methylthiazol-5(2H)-ylidene]ethyl phosphate <=> 2-(2-Carboxy-4-methylthiazol-5-yl)ethyl phosphate. Reaction R09977. No gene is listed for this step.
6) New starting compound: Aminoimidazole ribotide <=> 4-Amino-2-methyl-5-(phosphooxymethyl)pyrimidine. Aminoimidazole ribotide + S-Adenosyl-L-methionine <=> 4-Amino-2-methyl-5-(phosphooxymethyl)pyrimidine + 5'-Deoxyadenosine + L-Methionine + Formate + CO (R03472, EC 4.1.99.17). Catalysed by phosphomethylpyrimidine synthase: BA1379B_008480.
7) 4-Amino-2-methyl-5-(phosphooxymethyl)pyrimidine <=> 4-Amino-5-hydroxymethyl-2-methylpyrimidine diphosphate. ATP + 4-Amino-2-methyl-5-(phosphooxymethyl)pyrimidine <=> ADP + 4-Amino-5-hydroxymethyl-2-methylpyrimidine diphosphate (R04509, EC 2.7.4.7). Catalysed by hydroxymethylpyrimidine/phosphomethylpyrimidine kinase: BA1379B_008530, BA1379B_011990.
8) 4-Amino-5-hydroxymethyl-2-methylpyrimidine diphosphate + 2-(2-Carboxy-4-methylthiazol-5-yl)ethyl phosphate <=> Thiamin monophosphate. 4-Amino-5-hydroxymethyl-2-methylpyrimidine diphosphate + 2-(2-Carboxy-4-methylthiazol-5-yl)ethyl phosphate <=> Thiamin monophosphate + Diphosphate + CO2 (R10712, EC 2.5.1.3). Catalysed by thiamine-phosphate pyrophosphorylase: BA1379B_008520, BA1379B_010940.
9) Thiamin monophosphate <=> Thiamin diphosphate. Reaction R00617. No gene is listed for this step.

Reaction sequence 34 (genes listed for only part of it)
1) D-Erythrose 4-phosphate <=> 4-Phospho-D-erythronate. Reaction R01825. No gene is listed for this step.
2) 4-Phospho-D-erythronate <=> 2-Oxo-3-hydroxy-4-phosphobutanoate. Reaction R04210. No gene is listed for this step.
3) 2-Oxo-3-hydroxy-4-phosphobutanoate <=> O-Phospho-4-hydroxy-L-threonine. Reaction R05085. No gene is listed for this step.
4) O-Phospho-4-hydroxy-L-threonine <=> 2-Amino-3-oxo-4-phosphonooxybutyrate. O-Phospho-4-hydroxy-L-threonine + NAD+ <=> 2-Amino-3-oxo-4-phosphonooxybutyrate + NADH + H+ (R05681, EC 1.1.1.262). Catalysed by 4-hydroxythreonine-4-phosphate dehydrogenase: BA1379B_007120.
5) 2-Amino-3-oxo-4-phosphonooxybutyrate <=> 3-Amino-2-oxopropyl phosphate. 2-Amino-3-oxo-4-phosphonooxybutyrate <=> 3-Amino-2-oxopropyl phosphate + CO2 (R07406, EC 1.1.1.262). Catalysed by 4-hydroxythreonine-4-phosphate dehydrogenase: BA1379B_007120.
6) 3-Amino-2-oxopropyl phosphate <=> Pyridoxine phosphate. 3-Amino-2-oxopropyl phosphate + 1-Deoxy-D-xylulose 5-phosphate <=> Pyridoxine phosphate + Orthophosphate + 2 H2O (R05838, EC 2.6.99.2). Catalysed by pyridoxine 5-phosphate synthase: BA1379B_003100.
7) Pyridoxine phosphate <=> Pyridoxal phosphate. Pyridoxine phosphate + Oxygen <=> Hydrogen peroxide + Pyridoxal phosphate (R00278, EC 1.4.3.5). Catalysed by pyridoxamine 5'-phosphate oxidase: BA1379B_008290.

Reaction sequence 35 (genes listed for only part of it)
1) D-Ribulose 5-phosphate <=> D-Arabinose 5-phosphate. D-Arabinose 5-phosphate <=> D-Ribulose 5-phosphate (R01530, EC 5.3.1.13). Catalysed by arabinose-5-phosphate isomerase: BA1379B_001830.
2) D-Arabinose 5-phosphate <=> 3-Deoxy-D-manno-octulosonate 8-phosphate. 3-Deoxy-D-manno-octulosonate 8-phosphate + Orthophosphate <=> Phosphoenolpyruvate + D-Arabinose 5-phosphate + H2O (R03254, EC 2.5.1.55). Catalysed by 2-dehydro-3-deoxyphosphooctonate aldolase (KDO 8-P synthase): BA1379B_006830.
3) 3-Deoxy-D-manno-octulosonate 8-phosphate <=> 3-Deoxy-D-manno-octulosonate. Reaction R03350. No gene is listed for this step.
4) 3-Deoxy-D-manno-octulosonate <=> CMP-3-deoxy-D-manno-octulosonate. CTP + 3-Deoxy-D-manno-octulosonate <=> Diphosphate + CMP-3-deoxy-D-manno-octulosonate (R03351, EC 2.7.7.38). Catalysed by 3-deoxy-manno-octulosonate cytidylyltransferase (CMP-KDO synthetase): BA1379B_000480.

Reaction sequence 36 (genes listed for only part of it)
1) Tetrahydrofolate <=> 5,10-Methylenetetrahydrofolate. 5,10-Methylenetetrahydrofolate + Glycine + H2O <=> Tetrahydrofolate + L-Serine (R00945, EC 2.1.2.1). Catalysed by glycine hydroxymethyltransferase: BA1379B_004460.
2) 5,10-Methylenetetrahydrofolate <=> 5,10-Methenyltetrahydrofolate. 5,10-Methylenetetrahydrofolate + NADP+ <=> 5,10-Methenyltetrahydrofolate + NADPH (R01220, EC 1.5.1.5). Catalysed by methylenetetrahydrofolate dehydrogenase (NADP+) / methenyltetrahydrofolate cyclohydrolase: BA1379B_001100.
3) 5,10-Methenyltetrahydrofolate <=> 10-Formyltetrahydrofolate. 5,10-Methenyltetrahydrofolate + H2O <=> 10-Formyltetrahydrofolate + H+ (R01655, EC 3.5.4.9). Catalysed by methylenetetrahydrofolate dehydrogenase (NADP+) / methenyltetrahydrofolate cyclohydrolase: BA1379B_001100.
4) 10-Formyltetrahydrofolate <=> Tetrahydrofolate. Reaction R00943. No gene is listed for this step.

Reaction sequence 37 (genes listed for only part of it)
1) L-Valine <=> 3-Methyl-2-oxobutanoic acid. Reaction R01214 (BA1379B_006180), as in step 5 of reaction sequence 27.
2) 3-Methyl-2-oxobutanoic acid <=> 2-Dehydropantoate. 5,10-Methylenetetrahydrofolate + 3-Methyl-2-oxobutanoic acid + H2O <=> Tetrahydrofolate + 2-Dehydropantoate (R01226, EC 2.1.2.11). Catalysed by 3-methyl-2-oxobutanoate hydroxymethyltransferase: BA1379B_007390.
3) 2-Dehydropantoate <=> (R)-Pantoate. Reaction R02472. No gene is listed for this step.
4) New starting compound: L-Aspartate <=> beta-Alanine. Reaction R00489. No gene is listed for this step.
5) (R)-Pantoate + beta-Alanine <=> Pantothenate. ATP + (R)-Pantoate + beta-Alanine <=> AMP + Diphosphate + Pantothenate (R02473, EC 6.3.2.1). Catalysed by pantoate--beta-alanine ligase: BA1379B_007400.

Reaction sequence 38 (genes listed for only part of it)
1) 5-(2-Hydroxyethyl)-4-methylthiazole <=> 4-Methyl-5-(2-phosphooxyethyl)thiazole. Reaction R04448. No gene is listed for this step.
2) New starting compound: 4-Amino-5-hydroxymethyl-2-methylpyrimidine <=> 4-Amino-2-methyl-5-(phosphooxymethyl)pyrimidine. ATP + 4-Amino-5-hydroxymethyl-2-methylpyrimidine <=> ADP + 4-Amino-2-methyl-5-(phosphooxymethyl)pyrimidine (R03471, EC 2.7.1.49). Catalysed by hydroxymethylpyrimidine/phosphomethylpyrimidine kinase: BA1379B_008530, BA1379B_011990.
3) 4-Amino-2-methyl-5-(phosphooxymethyl)pyrimidine <=> 4-Amino-5-hydroxymethyl-2-methylpyrimidine diphosphate. Reaction R04509 (BA1379B_008530, BA1379B_011990), as in step 7 of reaction sequence 33.
4) 4-Amino-5-hydroxymethyl-2-methylpyrimidine diphosphate + 4-Methyl-5-(2-phosphooxyethyl)thiazole <=> Thiamin monophosphate. 4-Amino-5-hydroxymethyl-2-methylpyrimidine diphosphate + 4-Methyl-5-(2-phosphooxyethyl)thiazole <=> Diphosphate + Thiamin monophosphate (R03223, EC 2.5.1.3). Catalysed by thiamine-phosphate pyrophosphorylase: BA1379B_008520, BA1379B_010940.

Reaction sequence 39 (genes listed for only part of it)
1) Dimethylallyl diphosphate + Isopentenyl diphosphate <=> Geranyl diphosphate. Dimethylallyl diphosphate + Isopentenyl diphosphate <=> Diphosphate + Geranyl diphosphate (R01658, EC 2.5.1.1). Catalysed by farnesyl diphosphate synthase: BA1379B_011250.
2) Geranyl diphosphate + Isopentenyl diphosphate <=> trans,trans-Farnesyl diphosphate. Geranyl diphosphate + Isopentenyl diphosphate <=> Diphosphate + trans,trans-Farnesyl diphosphate (R02003, EC 2.5.1.10). Catalysed by farnesyl diphosphate synthase: BA1379B_011250.
3) trans,trans-Farnesyl diphosphate + Isopentenyl diphosphate <=> Geranylgeranyl diphosphate. Reaction R02061. No gene is listed for this step.

Reaction sequence 40 (genes listed for only part of it)
1) L-Methionine <=> S-Adenosyl-L-methionine. Orthophosphate + Diphosphate + S-Adenosyl-L-methionine <=> ATP + L-Methionine + H2O (R00177, EC 2.5.1.6). Catalysed by S-adenosylmethionine synthetase: BA1379B_000330.
2) S-Adenosyl-L-methionine <=> S-Adenosyl-L-homocysteine. Reaction R04858. No gene is listed for this step.
3) S-Adenosyl-L-homocysteine <=> L-Homocysteine. S-Adenosyl-L-homocysteine + H2O <=> Adenosine + L-Homocysteine (R00192, EC 3.13.2.1). Catalysed by adenosylhomocysteinase: BA1379B_012620.
4) L-Serine + L-Homocysteine <=> L-Cystathionine. Reaction R01290. No gene is listed for this step.

Reaction sequence 41 (genes listed for only part of it)
1) alpha-D-Glucose <=> alpha-D-Glucose 6-phosphate. Reaction R01786 or R02189. No gene is listed for this step.
2) alpha-D-Glucose 6-phosphate <=> D-Glucose 1-phosphate. D-Glucose 1-phosphate <=> alpha-D-Glucose 6-phosphate (R00959, EC 5.4.2.2). Catalysed by phosphoglucomutase: BA1379B_010190.
3) D-Glucose 1-phosphate <=> UDP-glucose. UTP + D-Glucose 1-phosphate <=> Diphosphate + UDP-glucose (R00289, EC 2.7.7.9). Catalysed by UTP--glucose-1-phosphate uridylyltransferase: BA1379B_001820.

Further reactions
  5'-Methylthioadenosine <=> S-Methyl-5-thio-D-ribose 1-phosphate. 5'-Methylthioadenosine + Orthophosphate <=> Adenine + S-Methyl-5-thio-D-ribose 1-phosphate (R01402, EC 2.4.2.28). Catalysed by purine-nucleoside/S-methyl-5'-thioadenosine phosphorylase / adenosine deaminase: BA1379B_009190.
  Geranylgeranyl diphosphate <=> Prephytoene diphosphate. 2 Geranylgeranyl diphosphate <=> Diphosphate + Prephytoene diphosphate (R02065, EC 2.5.1.32). Catalysed by 15-cis-phytoene synthase: BA1379B_002530.
  Prephytoene diphosphate <=> 15-cis-Phytoene. Prephytoene diphosphate <=> Diphosphate + 15-cis-Phytoene (R04218, EC 2.5.1.32). Catalysed by 15-cis-phytoene synthase: BA1379B_002530.
  Hydrogenobyrinate a,c diamide <=> Cob(II)yrinate a,c diamide. Hydrogenobyrinate a,c diamide + Cobalt ion + ATP + H2O <=> Cob(II)yrinate a,c diamide + Orthophosphate + ADP + H+ (R05227, EC 6.6.1.2). Catalysed by cobaltochelatase CobS: BA1379B_011630; cobaltochelatase CobT: BA1379B_011640.
  L-Glutamate <=> L-Glutamyl-tRNA(Glu). tRNA(Glu) + L-Glutamate + ATP <=> L-Glutamyl-tRNA(Glu) + Diphosphate + AMP (R05578, EC 6.1.1.17). Catalysed by glutamyl-tRNA synthetase: BA1379B_004110, BA1379B_004200.
  Guanosine <=> alpha-D-Ribose 1-phosphate. Guanosine + Orthophosphate <=> Guanine + alpha-D-Ribose 1-phosphate (R02147, EC 2.4.2.1). Catalysed by purine-nucleoside/S-methyl-5'-thioadenosine phosphorylase / adenosine deaminase: BA1379B_009190.
  Demethylmenaquinol <=> Menaquinol. Demethylmenaquinol + S-Adenosyl-L-methionine <=> Menaquinol + S-Adenosyl-L-homocysteine (R09736, EC 2.1.1.163). Catalysed by demethylmenaquinone methyltransferase / 2-methoxy-6-polyprenyl-1,4-benzoquinol methylase: BA1379B_012690.
  Dimethylbenzimidazole <=> N1-(5-Phospho-alpha-D-ribosyl)-5,6-dimethylbenzimidazole. Nicotinate D-ribonucleotide + Dimethylbenzimidazole <=> Nicotinate + N1-(5-Phospho-alpha-D-ribosyl)-5,6-dimethylbenzimidazole + H+ (R04148, EC 2.4.2.21). Catalysed by nicotinate-nucleotide--dimethylbenzimidazole phosphoribosyltransferase: BA1379B_004730.
  Nicotinate D-ribonucleotide <=> Deamino-NAD+. ATP + Nicotinate D-ribonucleotide <=> Diphosphate + Deamino-NAD+ (R03005, EC 2.7.7.18). Catalysed by nicotinate-nucleotide adenylyltransferase: BA1379B_001680.
  Deamino-NAD+ <=> NAD+. ATP + Deamino-NAD+ + Ammonia <=> AMP + Diphosphate + NAD+ (R00189, EC 6.3.1.5). Catalysed by NAD+ synthase: BA1379B_004190.
  (Z)-But-2-ene-1,2,3-tricarboxylate <=> (2S,3R)-3-Hydroxybutane-1,2,3-tricarboxylate. (2S,3R)-3-Hydroxybutane-1,2,3-tricarboxylate <=> (Z)-But-2-ene-1,2,3-tricarboxylate + H2O (R04425, EC 4.2.1.99). Catalysed by aconitate hydratase A / 2-methylisocitrate dehydratase: BA1379B_013430.
  L-Leucine <=> 4-Methyl-2-oxopentanoate. L-Leucine + 2-Oxoglutarate <=> 4-Methyl-2-oxopentanoate + L-Glutamate (R01090, EC 2.6.1.42). Catalysed by branched-chain amino acid aminotransferase: BA1379B_006180.
  Oxaloacetate <=> L-Aspartate. L-Aspartate + 2-Oxoglutarate <=> Oxaloacetate + L-Glutamate (R00355, EC 2.6.1.1). Catalysed by aspartate aminotransferase: BA1379B_009030.
  Anthraniloyl-CoA <=> 2-Methylquinolin-4-ol. Anthraniloyl-CoA + 2 Malonyl-CoA <=> 2-Methylquinolin-4-ol + 3 CO2 + 3 CoA (R12049, EC 2.3.1.-). Catalysed by acyl carrier protein: BA1379B_007170.
  Shikimate 3-phosphate <=> 5-O-(1-Carboxyvinyl)-3-phosphoshikimate. Phosphoenolpyruvate + Shikimate 3-phosphate <=> Orthophosphate + 5-O-(1-Carboxyvinyl)-3-phosphoshikimate (R03460, EC 2.5.1.19). Catalysed by 3-phosphoshikimate 1-carboxyvinyltransferase: BA1379B_013250.
  Acetate <=> Acetyl-CoA. ATP + Acetate + CoA <=> AMP + Diphosphate + Acetyl-CoA (R00235, EC 6.2.1.1). Catalysed by acetyl-CoA synthetase: BA1379B_011410.
  Adenosine <=> Inosine. Adenosine + H2O <=> Inosine + Ammonia (R01560, EC 3.5.4.4). Catalysed by purine-nucleoside/S-methyl-5'-thioadenosine phosphorylase / adenosine deaminase: BA1379B_009190.
  Inosine <=> Hypoxanthine. Inosine + Orthophosphate <=> Hypoxanthine + alpha-D-Ribose 1-phosphate (R01863, EC 2.4.2.1). Catalysed by purine-nucleoside/S-methyl-5'-thioadenosine phosphorylase / adenosine deaminase: BA1379B_009190.
  Thiamine <=> Thiamin diphosphate. ATP + Thiamine <=> AMP + Thiamin diphosphate (R00619, EC 2.7.6.2). Catalysed by thiamine pyrophosphokinase: BA1379B_011170.
  2-trans,6-trans-Farnesal <=> Farnesoic acid. 2-trans,6-trans-Farnesal + NAD+ + H2O <=> Farnesoic acid + NADH + H+ (R08146, EC 1.2.1.3). Catalysed by aldehyde dehydrogenase (NAD+): BA1379B_001020.
  Ammonia <=> L-Glutamine. ATP + L-Glutamate + Ammonia <=> ADP + Orthophosphate + L-Glutamine (R00253, EC 6.3.1.2). Catalysed by glutamine synthetase: BA1379B_001070, BA1379B_006330.
  (2R)-3-Sulfolactate <=> 3-Sulfopyruvate. (2R)-3-Sulfolactate + NAD+ <=> 3-Sulfopyruvate + NADH + H+ (R07136, EC 1.1.1.37). Catalysed by malate dehydrogenase: BA1379B_012230.
  L-Tyrosine <=> 3-(4-Hydroxyphenyl)pyruvate. L-Tyrosine + 2-Oxoglutarate <=> 3-(4-Hydroxyphenyl)pyruvate + L-Glutamate (R00734, EC 2.6.1.1). Catalysed by aspartate aminotransferase: BA1379B_009030.
  L-Serine <=> Pyruvate. L-Serine <=> Pyruvate + Ammonia (R00220, EC 4.3.1.17). Catalysed by L-serine dehydratase: BA1379B_003870.
  3-Aminopropanal <=> beta-Alanine. 3-Aminopropanal + NAD+ + H2O <=> beta-Alanine + NADH + H+ (R00904, EC 1.2.1.3). Catalysed by aldehyde dehydrogenase (NAD+): BA1379B_001020.
  UDP-2-acetamido-2-deoxy-alpha-D-ribo-hex-3-uluronate <=> UDP-2-acetamido-3-amino-2,3-dideoxy-alpha-D-glucuronate. UDP-2-acetamido-2-deoxy-alpha-D-ribo-hex-3-uluronate + L-Glutamate <=> UDP-2-acetamido-3-amino-2,3-dideoxy-alpha-D-glucuronate + 2-Oxoglutarate (R10141, EC 2.6.1.98). Catalysed by UDP-2-acetamido-2-deoxy-ribo-hexuluronate aminotransferase: BA1379B_009460.
  1D-myo-Inositol 3-phosphate <=> myo-Inositol. 1D-myo-Inositol 3-phosphate + H2O <=> myo-Inositol + Orthophosphate (R01187, EC 3.1.3.25). Catalysed by myo-inositol-1(or 4)-monophosphatase: BA1379B_000760, BA1379B_010910.
  N4-Acetylaminobutanal <=> 4-Acetamidobutanoate. N4-Acetylaminobutanal + NAD+ + H2O <=> 4-Acetamidobutanoate + NADH + H+ (R05050, EC 1.2.1.3). Catalysed by aldehyde dehydrogenase (NAD+): BA1379B_001020.
  gamma-L-Glutamylputrescine <=> gamma-Glutamyl-gamma-aminobutyraldehyde. gamma-L-Glutamylputrescine + H2O + Oxygen <=> gamma-Glutamyl-gamma-aminobutyraldehyde + Ammonia + Hydrogen peroxide (R07415, EC 1.4.3.-). Catalysed by gamma-glutamylputrescine oxidase: BA1379B_001080.
  1-Acyl-sn-glycerol 3-phosphate <=> Phosphatidate. Phosphatidate + CoA <=> 1-Acyl-sn-glycerol 3-phosphate + Acyl-CoA (R02241, EC 2.3.1.51). Catalysed by 1-acyl-sn-glycerol-3-phosphate acyltransferase: BA1379B_012000.
  2,5-Dioxopentanoate <=> 2-Oxoglutarate. 2,5-Dioxopentanoate + NADP+ + H2O <=> 2-Oxoglutarate + NADPH + H+ (R00264, EC 1.2.1.3). Catalysed by aldehyde dehydrogenase (NAD+): BA1379B_001020.
  (S)-1-Pyrroline-5-carboxylate <=> L-Proline. L-Proline + NAD+ <=> (S)-1-Pyrroline-5-carboxylate + NADH + H+ (R01248, EC 1.5.1.2). Catalysed by pyrroline-5-carboxylate reductase: BA1379B_009650.
  N-Acetylmuramate <=> N-Acetylmuramic acid alpha-1-phosphate. N-Acetylmuramate + ATP <=> N-Acetylmuramic acid alpha-1-phosphate + ADP (R11024, EC 2.7.1.221). Catalysed by N-acetylmuramate 1-kinase: BA1379B_012600.
  Chorismate <=> Prephenate (R01715, EC 5.4.99.5). Catalysed by chorismate mutase: BA1379B_011750.
  Phenylpyruvate <=> L-Phenylalanine. L-Phenylalanine + 2-Oxoglutarate <=> Phenylpyruvate + L-Glutamate (R00694, EC 2.6.1.1). Catalysed by aspartate aminotransferase: BA1379B_009030.
  L-Ornithine <=> Putrescine. L-Ornithine <=> Putrescine + CO2 (R00670, EC 4.1.1.17). Catalysed by ornithine decarboxylase: BA1379B_009990.
  D-Glucose 1-phosphate <=> D-Glucose 6-phosphate (R08639, EC 5.4.2.2). Catalysed by phosphoglucomutase: BA1379B_010190.
  Ubiquinone + NADH + H+ => Ubiquinol + NAD+. Ubiquinone + NADH + H+ + 4 H+ <=> Ubiquinol + NAD+ + 4 H+ (R11945, EC 7.1.1.2). Catalysed by NADH-quinone oxidoreductase subunit A: BA1379B_005060; NADH-quinone oxidoreductase subunit B: BA1379B_005070; NADH-quinone oxidoreductase subunit C: BA1379B_005080; NADH-quinone oxidoreductase subunit D: BA1379B_005090; NADH-quinone oxidoreductase subunit E: BA1379B_005100; NADH-quinone oxidoreductase subunit F: BA1379B_005110; NADH-quinone oxidoreductase subunit G: BA1379B_005120; NADH-quinone oxidoreductase subunit H: BA1379B_005130; NADH-quinone oxidoreductase subunit I: BA1379B_005140; NADH-quinone oxidoreductase subunit J: BA1379B_005150; NADH-quinone oxidoreductase subunit K: BA1379B_005160; NADH-quinone oxidoreductase subunit L: BA1379B_005170; NADH-quinone oxidoreductase subunit M: BA1379B_005180; NADH-quinone oxidoreductase subunit N: BA1379B_005190.
  D-Ribose 5-phosphate <=> 5-Phospho-alpha-D-ribose 1-diphosphate. ATP + D-Ribose 5-phosphate <=> AMP + 5-Phospho-alpha-D-ribose 1-diphosphate (R01049, EC 2.7.6.1). Catalysed by ribose-phosphate pyrophosphokinase: BA1379B_009210.
  2-Oxoadipate <=> Glutaryl-CoA. 2-Oxoadipate + CoA + NAD+ <=> Glutaryl-CoA + CO2 + NADH + H+ (R01933, EC 1.2.1.-). Catalysed by dihydrolipoyl dehydrogenase: BA1379B_006760, BA1379B_012180; 2-oxoglutarate dehydrogenase E2 component (dihydrolipoamide succinyltransferase): BA1379B_012190.
  Malonyl-[acyl-carrier protein] + Hexadecanoyl-[acp] <=> 3-Oxostearoyl-[acp]. Hexadecanoyl-[acp] + Malonyl-[acyl-carrier protein] <=> 3-Oxostearoyl-[acp] + Acyl-carrier protein + CO2 (R07762, EC 2.3.1.179, 2.3.1.41). Catalysed by 3-oxoacyl-[acyl-carrier-protein] synthase I: BA1379B_000090; 3-oxoacyl-[acyl-carrier-protein] synthase II: BA1379B_004370, BA1379B_004380, BA1379B_007160.
  3-Oxostearoyl-[acp] <=> (3R)-3-Hydroxyoctadecanoyl-[acyl-carrier protein]. 3-Oxostearoyl-[acp] + NADPH + H+ <=> (3R)-3-Hydroxyoctadecanoyl-[acyl-carrier protein] + NADP+ (R07763, EC 1.1.1.100). Catalysed by 3-oxoacyl-[acyl-carrier protein] reductase: BA1379B_007180.
  (3R)-3-Hydroxyoctadecanoyl-[acyl-carrier protein] <=> (2E)-Octadecenoyl-[acp]. (3R)-3-Hydroxyoctadecanoyl-[acyl-carrier protein] <=> (2E)-Octadecenoyl-[acp] + H2O (R07764, EC 2.3.1.-, 4.2.1.-). Catalysed by 3-hydroxyacyl-[acyl-carrier-protein] dehydratase: BA1379B_004020.
  (2E)-Octadecenoyl-[acp] <=> Octadecanoyl-[acyl-carrier protein]. (2E)-Octadecenoyl-[acp] + NADH + H+ <=> Octadecanoyl-[acyl-carrier protein] + NAD+ (R07765, EC 1.3.1.9). Catalysed by enoyl-[acyl-carrier protein] reductase I: BA1379B_000080, BA1379B_008270.
  CoA <=> Acyl-carrier protein. CoA + Apo-[acyl-carrier protein] <=> Adenosine 3',5'-bisphosphate + Acyl-carrier protein (R01625, EC 2.7.8.7). Catalysed by holo-[acyl-carrier protein] synthase: BA1379B_007450.
  Pantetheine 4'-phosphate <=> Dephospho-CoA. Dephospho-CoA + H2O <=> Pantetheine 4'-phosphate + AMP (R03036, EC 3.6.1.9). Catalysed by nucleoside triphosphate diphosphatase: BA1379B_004340.
  L-Glutamate <=> L-Glutamine. L-Glutamine + H2O <=> L-Glutamate + Ammonia (R00256, EC 3.5.1.2, 6.3.5.5). Catalysed by carbamoyl-phosphate synthase large subunit: BA1379B_009010; carbamoyl-phosphate synthase small subunit: BA1379B_009000; phosphoribosylformylglycinamidine synthase subunit PurQ / glutaminase: BA1379B_005890.
  L-Glutamate <=> D-Glutamate (R00260, EC 5.1.1.3). Catalysed by glutamate racemase: BA1379B_005420.
  2-Oxoglutarate <=> L-Glutamate. L-Glutamate + NAD+ + H2O <=> 2-Oxoglutarate + Ammonia + NADH + H+ (R00243, EC 1.4.1.2). Catalysed by glutamate dehydrogenase: BA1379B_011790.
  (4R)-4-Hydroxy-2-oxoglutarate <=> L-erythro-4-Hydroxyglutamate. L-erythro-4-Hydroxyglutamate + 2-Oxoglutarate <=> (4R)-4-Hydroxy-2-oxoglutarate + L-Glutamate (R05052, EC 2.6.1.1). Catalysed by aspartate aminotransferase: BA1379B_009030.
  Acetate <=> Acetyl adenylate. ATP + Acetate <=> Diphosphate + Acetyl adenylate (R00316, EC 6.2.1.1). Catalysed by acetyl-CoA synthetase: BA1379B_011410.
  Acetyl adenylate <=> Acetyl-CoA. Acetyl adenylate + CoA <=> AMP + Acetyl-CoA (R00236, EC 6.2.1.1). Catalysed by acetyl-CoA synthetase: BA1379B_011410.
  Acetaldehyde <=> Acetate. Acetaldehyde + NAD+ + H2O <=> Acetate + NADH + H+ (R00710, EC 1.2.1.3). Catalysed by aldehyde dehydrogenase (NAD+): BA1379B_001020.
  alpha-D-Ribose 1,2-cyclic phosphate 5-phosphate <=> D-Ribose 1,5-bisphosphate. alpha-D-Ribose 1,2-cyclic phosphate 5-phosphate + H2O <=> D-Ribose 1,5-bisphosphate (R10205, EC 3.1.4.55). Catalysed by phosphoribosyl 1,2-cyclic phosphate phosphodiesterase: BA1379B_005520.
  Pyruvate <=> Acetyl-CoA. Pyruvate + CoA + NAD+ <=> Acetyl-CoA + CO2 + NADH + H+ (R00209, EC 1.2.1.104). Catalysed by pyruvate dehydrogenase E1 component subunit alpha: BA1379B_006790; pyruvate dehydrogenase E1 component subunit beta: BA1379B_006780; dihydrolipoyl dehydrogenase: BA1379B_006760, BA1379B_012180; pyruvate dehydrogenase E2 component (dihydrolipoyllysine-residue acetyltransferase): BA1379B_006770.
  L-Cysteate <=> 3-Sulfopyruvate. L-Cysteate + 2-Oxoglutarate <=> 3-Sulfopyruvate + L-Glutamate (R02433, EC 2.6.1.1). Catalysed by aspartate aminotransferase: BA1379B_009030.
  D-Alanine <=> D-Alanyl-D-alanine. ATP + 2 D-Alanine <=> ADP + Orthophosphate + D-Alanyl-D-alanine (R01150, EC 6.3.2.4). Catalysed by D-alanine-D-alanine ligase: BA1379B_002810.
  3-Sulfinylpyruvate <=> 3-Sulfino-L-alanine. 3-Sulfino-L-alanine + 2-Oxoglutarate <=> 3-Sulfinylpyruvate + L-Glutamate (R02619, EC 2.6.1.1). Catalysed by aspartate aminotransferase: BA1379B_009030.
  L-Cysteine + [Enzyme]-cysteine <=> [Enzyme]-S-sulfanylcysteine. [Enzyme]-cysteine + L-Cysteine <=> [Enzyme]-S-sulfanylcysteine + L-Alanine (R07460, EC 2.8.1.7). Catalysed by cysteine desulfurase: BA1379B_004980.
  Mercaptopyruvate <=> L-Cysteine. L-Cysteine + 2-Oxoglutarate <=> Mercaptopyruvate + Glutamate (R00896, EC 2.6.1.1). Catalysed by aspartate aminotransferase: BA1379B_009030.
  2-Oxoglutarate <=> Succinyl-CoA. 2-Oxoglutarate + CoA + NAD+ <=> Succinyl-CoA + CO2 + NADH + H+ (R08549, EC 1.2.1.105). Catalysed by 2-oxoglutarate dehydrogenase E1 component: BA1379B_012200; dihydrolipoyl dehydrogenase: BA1379B_006760, BA1379B_012180; 2-oxoglutarate dehydrogenase E2 component (dihydrolipoamide succinyltransferase): BA1379B_012190.
  D-Glutamate <=> D-Glutamine. D-Glutamine + H2O <=> D-Glutamate + Ammonia (R01579, EC 3.5.1.2). Catalysed by phosphoribosylformylglycinamidine synthase subunit PurQ / glutaminase: BA1379B_005890.
  (S)-Methylmalonate semialdehyde <=> Methylmalonate. (S)-Methylmalonate semialdehyde + NAD+ + H2O <=> Methylmalonate + NADH + H+ (R03869, EC 1.2.1.3). Catalysed by aldehyde dehydrogenase (NAD+): BA1379B_001020.
  Itaconate <=> Itaconyl-CoA. ATP + Itaconate + CoA <=> ADP + Orthophosphate + Itaconyl-CoA (R02404, EC 6.2.1.5). Catalysed by succinyl-CoA synthetase alpha subunit: BA1379B_012210; succinyl-CoA synthetase beta subunit: BA1379B_012220.
  GTP <=> GMP. GTP + H2O <=> GMP + Diphosphate (R00426, EC 3.6.1.9). Catalysed by nucleoside triphosphate diphosphatase: BA1379B_004340.
  GTP <=> Guanosine 3'-diphosphate 5'-triphosphate. ATP + GTP <=> AMP + Guanosine 3'-diphosphate 5'-triphosphate (R00429, EC 2.7.6.5). Catalysed by GTP diphosphokinase / guanosine-3',5'-bis(diphosphate) 3'-diphosphatase: BA1379B_007480.
  Guanosine 3'-diphosphate 5'-triphosphate <=> Guanosine 3',5'-bis(diphosphate). Guanosine 3'-diphosphate 5'-triphosphate + H2O <=> Guanosine 3',5'-bis(diphosphate) + Orthophosphate (R03409, EC 3.6.1.11, 3.6.1.40). Catalysed by exopolyphosphatase / guanosine-5'-triphosphate,3'-diphosphate pyrophosphatase: BA1379B_006030.
  Guanosine 3',5'-bis(diphosphate) <=> GDP. Guanosine 3',5'-bis(diphosphate) + H2O <=> GDP + Diphosphate (R00336, EC 3.1.7.2). Catalysed by GTP diphosphokinase / guanosine-3',5'-bis(diphosphate) 3'-diphosphatase: BA1379B_007480.

The pathway described above: Metabolic pathways - Bartonella sp. A1379B
KEGG pathway bara01100
